Purine synthesis in Escherichia coli 99 1781
Subsystem of AGORA2 Escherichia coli 99 1781, a genome-scale metabolic model of Escherichia coli 99 1781, version 2.01. It holds 13 reactions and 13 genes.

1. adenylsuccinate lyase (ADSL1r), EC 4.3.2.2
   N6-(1,2-Dicarboxyethyl)-AMP <=> AMP + Fumarate  (cytosol)
   Genes: (BC65_RS16540 or WP_000423729.1) or (WP_000423729.1 or BC65_RS16540)

2. adenylosuccinate lyase (ADSL2r), EC 4.3.2.2
   (S)-2-[5-Amino-1-(5-phospho-D-ribosyl)imidazole-4-carboxamido]succinate <=> 5-Amino-1-(5-Phospho-D-ribosyl)imidazole-4-carboxamide + Fumarate  (cytosol)
   Genes: (WP_000423729.1 or BC65_RS16540) or (BC65_RS16540 or WP_000423729.1)

3. Phosphoribosylaminoimidazolecarboxamide Formyltransferase (AICART), EC 2.1.2.3
   10-Formyltetrahydrofolate + 5-Amino-1-(5-Phospho-D-ribosyl)imidazole-4-carboxamide <=> 5-Formamido-1-(5-phospho-D-ribosyl)imidazole-4-carboxamide + 5,6,7,8-Tetrahydrofolate  (cytosol)
   Genes: 1005439.3.4950_12.peg

4. IMP Cyclohydrolase (IMPC), EC 2.1.2.3, 3.5.4.10
   H2O + IMP <=> 5-Formamido-1-(5-phospho-D-ribosyl)imidazole-4-carboxamide  (cytosol)
   Genes: 1005439.3.4950_12.peg

5. Glutamine Phosphoribosyldiphosphate Amidotransferase (GLUPRT), EC 2.4.2.14
   L-glutamine + H2O + 5-Phospho-alpha-D-ribose 1-diphosphate => L-glutamate + Diphosphate + 5-Phospho-beta-D-ribosylamine  (cytosol)
   Genes: 1005439.3.3122.peg

6. phosphoribosylglycinamide synthetase (PRAGS), EC 6.3.4.13
   ATP + Glycine + 5-Phospho-beta-D-ribosylamine => ADP + N1-(5-Phospho-D-ribosyl)glycinamide + H+ + phosphate  (cytosol)
   Genes: 1005439.3.4949.peg

7. phosphoribosylglycinamide formyltransferase, irreversible (GARFTi), EC 2.1.2.2
   10-Formyltetrahydrofolate + N1-(5-Phospho-D-ribosyl)glycinamide => N2-Formyl-N1-(5-phospho-D-ribosyl)glycinamide + H+ + 5,6,7,8-Tetrahydrofolate  (cytosol)
   Genes: 1005439.3.3363_3.peg

8. Phosphoribosylformylglycinamidine Synthase (PRFGS), EC 6.3.5.3
   ATP + N2-Formyl-N1-(5-phospho-D-ribosyl)glycinamide + L-glutamine + H2O => ADP + 2-(Formamido)-N1-(5-phospho-D-ribosyl)acetamidine + L-glutamate + H+ + phosphate  (cytosol)
   Genes: 1005439.3.3430_5_6.peg or 1005439.3.3430_5_6.peg

9. phosphoribosylaminoimidazole synthase (PRAIS), EC 6.3.3.1
   ATP + 2-(Formamido)-N1-(5-phospho-D-ribosyl)acetamidine => ADP + 5-amino-1-(5-phospho-D-ribosyl)imidazole + 2 H+ + phosphate  (cytosol)
   Genes: 1005439.3.3362_8.peg

10. Phosphoribosylaminoimidazole carboxylase (AIRC4), EC 4.1.1.21
   5-amino-1-(5-phospho-D-ribosyl)imidazole + ATP + Bicarbonate => 5-amino-1-(5-phospho-D-ribosyl)imidazole-4-carboxylate + ADP + H+ + phosphate  (cytosol)
   Genes: 1005439.3.773_15.peg

11. phosphoribosylaminoimidazolesuccinocarboxamide synthase (PRASCSi), EC 6.3.2.6
   5-amino-1-(5-phospho-D-ribosyl)imidazole-4-carboxylate + L-aspartate + ATP => (S)-2-[5-Amino-1-(5-phospho-D-ribosyl)imidazole-4-carboxamido]succinate + ADP + H+ + phosphate  (cytosol)
   Genes: 1005439.3.3338_10.peg

12. GAR transformylase-T (GART), EC 2.1.2.-
   ATP + Formate + N1-(5-Phospho-D-ribosyl)glycinamide => ADP + N2-Formyl-N1-(5-phospho-D-ribosyl)glycinamide + H+ + phosphate  (cytosol)
   Genes: WP_000173471.1 or BC65_RS12450

13. Insosine Kinase (INSK), EC 2.7.1.73
   ATP + Inosine => ADP + H+ + IMP  (cytosol)
   Genes: BC65_RS20530

Genes: BC65_RS16540, WP_000423729.1, 1005439.3.4950_12.peg, 1005439.3.773_15.peg, 1005439.3.3363_3.peg, WP_000173471.1, BC65_RS12450, 1005439.3.3122.peg, BC65_RS20530, 1005439.3.4949.peg, 1005439.3.3362_8.peg, 1005439.3.3338_10.peg, 1005439.3.3430_5_6.peg